A KEGG organism pathway
Organism: Salmonella enterica subsp. enterica serovar Typhimurium 798 (Prokaryotes > Bacteria > Enterobacteria > Salmonella)
Genes are placed on KEGG's reference pathway by orthology. The organism may not use every step.

[Reaction sequence 1 (genes listed for only part of it)]
(1) Tetrahydrofolate <=> 5,10-Methylenetetrahydrofolate. 5,10-Methylenetetrahydrofolate + Glycine + H2O <=> Tetrahydrofolate + L-Serine (R00945, EC 2.1.2.1). Catalysed by glycine hydroxymethyltransferase: glyA (UMN798_2759).
(2) 5,10-Methylenetetrahydrofolate <=> 5,10-Methenyltetrahydrofolate. 5,10-Methylenetetrahydrofolate + NADP+ <=> 5,10-Methenyltetrahydrofolate + NADPH (R01220, EC 1.5.1.5). Catalysed by methylenetetrahydrofolate dehydrogenase (NADP+) / methenyltetrahydrofolate cyclohydrolase: folD (UMN798_0588).
(3) 5,10-Methenyltetrahydrofolate <=> 10-Formyltetrahydrofolate. 5,10-Methenyltetrahydrofolate + H2O <=> 10-Formyltetrahydrofolate + H+ (R01655, EC 3.5.4.9). Catalysed by methylenetetrahydrofolate dehydrogenase (NADP+) / methenyltetrahydrofolate cyclohydrolase: folD.
(4) 10-Formyltetrahydrofolate <=> Tetrahydrofolate. Reaction R00943. No gene is listed for this step.

[Further reactions]
- L-Methionine => S-Adenosyl-L-methionine. Orthophosphate + Diphosphate + S-Adenosyl-L-methionine <=> ATP + L-Methionine + H2O (R00177, EC 2.5.1.6). Catalysed by S-adenosylmethionine synthetase: metK (UMN798_3359).
- 5-Methyltetrahydrofolate <=> Tetrahydrofolate. 5-Methyltetrahydrofolate + L-Homocysteine <=> Tetrahydrofolate + L-Methionine (R00946, EC 2.1.1.13). Catalysed by 5-methyltetrahydrofolate--homocysteine methyltransferase: metH (UMN798_4540).
- Tetrahydrofolate <=> 5,10-Methylenetetrahydrofolate. [Protein]-S8-aminomethyldihydrolipoyllysine + Tetrahydrofolate <=> Dihydrolipoylprotein + 5,10-Methylenetetrahydrofolate + Ammonia (R04125, EC 2.1.2.10). Catalysed by glycine cleavage system T protein (aminomethyltransferase): gcvT (UMN798_3321).
- 5,10-Methylenetetrahydrofolate <=> Dihydrofolate. dUMP + 5,10-Methylenetetrahydrofolate <=> Dihydrofolate + dTMP (R02101, EC 2.1.1.45). Catalysed by thymidylate synthase: thyA (UMN798_3261).
- Dihydrofolate <=> Tetrahydrofolate. Tetrahydrofolate + NAD+ <=> Dihydrofolate + NADH + H+ (R00936, EC 1.5.1.3). Catalysed by dihydrofolate reductase: folA (UMN798_0097).
- Dihydrofolate <=> Tetrahydrofolate. Tetrahydrofolate + NADP+ <=> Dihydrofolate + NADPH + H+ (R00939, EC 1.5.1.3). Catalysed by dihydrofolate reductase: folA.
- 5,10-Methylenetetrahydrofolate => 5-Methyltetrahydrofolate. 5-Methyltetrahydrofolate + NAD+ <=> 5,10-Methylenetetrahydrofolate + NADH + H+ (R07168, EC 1.5.1.54). Catalysed by methylenetetrahydrofolate reductase (NADH): metF (UMN798_4452).
- 5,10-Methenyltetrahydrofolate => Folinic acid. Folinic acid <=> 5,10-Methenyltetrahydrofolate + H2O (R02300, EC 2.1.2.10). Catalysed by glycine cleavage system T protein (aminomethyltransferase): gcvT.
- Folinic acid => 5,10-Methenyltetrahydrofolate. ATP + Folinic acid + H+ <=> ADP + Orthophosphate + 5,10-Methenyltetrahydrofolate (R02301, EC 6.3.3.2). Catalysed by 5-formyltetrahydrofolate cyclo-ligase: UMN798_3327.
- 5,10-Methenyltetrahydrofolate => Tetrahydrofolate. 5'-Phosphoribosylglycinamide + 5,10-Methenyltetrahydrofolate + H2O <=> 5'-Phosphoribosyl-N-formylglycinamide + Tetrahydrofolate (R04326, EC 2.1.2.2). Catalysed by phosphoribosylglycinamide formyltransferase 1: purN (UMN798_2699).
- 10-Formyltetrahydrofolate => Tetrahydrofolate. 10-Formyltetrahydrofolate + H2O <=> Formate + Tetrahydrofolate (R00944, EC 3.5.1.10). Catalysed by formyltetrahydrofolate deformylase: purU (UMN798_1848).
- 10-Formyltetrahydrofolate <=> Tetrahydrofolate. 10-Formyltetrahydrofolate + 5'-Phosphoribosylglycinamide <=> Tetrahydrofolate + 5'-Phosphoribosyl-N-formylglycinamide (R04325, EC 2.1.2.2). Catalysed by phosphoribosylglycinamide formyltransferase 1: purN.
- 10-Formyltetrahydrofolate <=> Tetrahydrofolate. 10-Formyltetrahydrofolate + 1-(5'-Phosphoribosyl)-5-amino-4-imidazolecarboxamide <=> Tetrahydrofolate + 1-(5'-Phosphoribosyl)-5-formamido-4-imidazolecarboxamide (R04560, EC 2.1.2.3). Catalysed by phosphoribosylaminoimidazolecarboxamide formyltransferase / IMP cyclohydrolase: purH (UMN798_4524).
- Folate => Tetrahydrofolate. Tetrahydrofolate + 2 NAD+ <=> Folate + 2 NADH + 2 H+ (R00937, EC 1.5.1.3). Catalysed by dihydrofolate reductase: folA.
- Folate => Tetrahydrofolate. Tetrahydrofolate + 2 NADP+ <=> Folate + 2 NADPH + 2 H+ (R00940, EC 1.5.1.3). Catalysed by dihydrofolate reductase: folA.
- Folate <=> Dihydrofolate. Dihydrofolate + NAD+ <=> Folate + NADH + H+ (R02235, EC 1.5.1.3). Catalysed by dihydrofolate reductase: folA.
- Folate <=> Dihydrofolate. Dihydrofolate + NADP+ <=> Folate + NADPH + H+ (R02236, EC 1.5.1.3). Catalysed by dihydrofolate reductase: folA.

[Other genes on the map]
- gcvP (UMN798_3319): Glycine dehydrogenase [K00281; EC 1.4.4.2]
- lpdA (UMN798_0171): dihydrolipoamide dehydrogenase [K00382; EC 1.8.1.4]
- gcvH (UMN798_3320): Glycine cleavage system H protein Probable glycine cleavage system H protein [K02437]

Name of this pathway: One carbon pool by folate - Salmonella enterica subsp. enterica serovar Typhimurium 798
KEGG pathway sef00670
Class: Metabolism > Metabolism of cofactors and vitamins

[Modules complete in this genome]
- Tetrahydrofolate biosynthesis, GTP => THF (M00126)
- Glycine cleavage system (M00621)
